One subsystem of AGORA 1.03 Staphylococcus lugdunensis HKU09-01, a genome-scale metabolic model of Staphylococcus lugdunensis HKU09-01: 11 reactions and 11 genes.

- apoprotein + CoA -> acyl carrier protein + H+ + adenosine 3,5-bismonophosphate(4-) in the cytosol. acyl-carrier protein synthase (EC 2.7.8.7), encoded by g.3016.peg.2090 or g.3016.peg.1545.
- 2-Dehydropantoate <-> 3-methyl-2-oxobutanoate + formaldehyde in the cytosol. 2 dehydropantoate formaldehyde lyase 3 methyl 2 oxobutanoate forming, encoded by g.3016.peg.887.
- 3-methyl-2-oxobutanoate + H2O + 5,10-Methylenetetrahydrofolate -> 2-Dehydropantoate + 5,6,7,8-Tetrahydrofolate in the cytosol. 3-methyl-2-oxobutanoate hydroxymethyltransferase (EC 2.1.2.11), encoded by g.3016.peg.887.
- 2-Dehydropantoate + H+ + NADPH <-> NADP+ + (R)-Pantoate in the cytosol. 2 dehydropantoate 2 reductase, encoded by 698737.3.peg.107 or 698737.3.peg.551 or 698737.3.peg.78.
- beta-alanine + ATP + (R)-Pantoate -> AMP + H+ + (R)-Pantothenate + Diphosphate in the cytosol. pantothenate synthase (EC 6.3.2.1), encoded by unknown gene.
- ATP + (R)-Pantothenate -> D-4-Phosphopantothenate + ADP + H+ in the cytosol. Pantothenate Kinase (EC 2.7.1.33), encoded by 698737.3.peg.876.
- D-4-Phosphopantothenate + ATP + L-cysteine -> N-((R)-4-Phosphopantothenoyl)-L-cysteine + AMP + H+ + Diphosphate in the cytosol. Phosphopantothenate-Cysteine Ligase (EC 6.3.2, 6.3.2.5), encoded by 698737.3.peg.1635.
- N-((R)-4-Phosphopantothenoyl)-L-cysteine + H+ -> CO2 + Pantetheine 4-phosphate in the cytosol. Phosphopantothenoylcysteine Decarboxylase (EC 4.1.1.36), encoded by 698737.3.peg.1635.
- ATP + H+ + Pantetheine 4-phosphate -> Dephospho-CoA + Diphosphate in the cytosol. Phosphopantetheine Adenylyltransferase (Ec 2.7.7.3), encoded by 698737.3.peg.1690.
- ATP + Dephospho-CoA -> ADP + CoA + H+ in the cytosol. Dephospho Coenzyme A Kinase (EC 2.7.1.24), encoded by 698737.3.peg.1178.
- D-4-Phosphopantothenate + CTP + L-cysteine -> N-((R)-4-Phosphopantothenoyl)-L-cysteine + CMP + H+ + Diphosphate in the cytosol. (R)-4-Phosphopantothenate:L-Cysteine Ligase Ec:6.3.2.5, encoded by g.3016.peg.112.

Subsystem: CoA synthesis